Inositol phosphate metabolism - Wolbachia endosymbiont of Dipetalonema caudispina
KEGG pathway weu00562
Organism: Wolbachia endosymbiont of Dipetalonema caudispina (Prokaryotes > Bacteria > Alphaproteobacteria > Wolbachia)
Derived from the reference map by orthology, which does not show that the pathway is active here.
Class: Metabolism > Carbohydrate metabolism

## Reactions
1D-myo-Inositol 3-phosphate => myo-Inositol. 1D-myo-Inositol 3-phosphate + H2O <=> myo-Inositol + Orthophosphate (R01187, EC 3.1.3.25). Catalysed by myo-inositol-1(or 4)-monophosphatase: GOY14_03030.
Inositol 1-phosphate => myo-Inositol. Inositol 1-phosphate + H2O <=> myo-Inositol + Orthophosphate (R01185, EC 3.1.3.25). Catalysed by myo-inositol-1(or 4)-monophosphatase: GOY14_03030.
Glycerone phosphate => D-Glyceraldehyde 3-phosphate. D-Glyceraldehyde 3-phosphate <=> Glycerone phosphate (R01015, EC 5.3.1.1). Catalysed by triosephosphate isomerase (TIM): GOY14_00195.
myo-Inositol 4-phosphate => myo-Inositol. myo-Inositol 4-phosphate + H2O <=> myo-Inositol + Orthophosphate (R01186, EC 3.1.3.25). Catalysed by myo-inositol-1(or 4)-monophosphatase: GOY14_03030.
